One subsystem of Lactobacillus_mucosae (ChildrenGutMicrobialGEMs), a genome-scale metabolic model of Limosilactobacillus mucosae: 6 reactions.

- ATP + Pyridoxal <-> ADP + Pyridoxal phosphate in the cyrosol. ATP:pyridoxal 5'-phosphotransferase (EC 2.7.1.35), no gene assigned.
- ATP + PM <-> ADP + Pyridoxamine phosphate in the cyrosol. ATP:pyridoxal 5'-phosphotransferase (EC 2.7.1.35), no gene assigned.
- ATP + Pyridoxol <-> ADP + Pyridoxine phosphate in the cyrosol. ATP:pyridoxal 5'-phosphotransferase (EC 2.7.1.-), no gene assigned.
- H2O + NAD + D-Erythrose4-phosphate -> 2 H+ + NADH + 4-Phosphoerythronate in the cyrosol. D-erythrose 4-phosphate:NAD+ oxidoreductase (EC 1.2.1.72), no gene assigned.
- 2-Oxoglutarate + 4-(Phosphonooxy)-threonine <-> L-Glutamate + 2-Oxo-3-hydroxy-4-phosphobutanoate in the cyrosol. O-Phospho-4-hydroxy-L-threonine:2-oxoglutarate aminotransferase (EC 2.6.1.52), no gene assigned.
- H+ + 2-Amino-3-oxo-4-phosphonooxybutyrate -> CO2 + 3-Amino-2-oxopropyl phosphate in the cyrosol. rxn05116, encoded by unknown gene.

Subsystem: Vitamin B6 metabolism